One subsystem of m9-EX_glc_e:7.44Context_Model (extrevaro/e-merlin), a genome-scale metabolic model of Pseudomonas putida KT2440: 6 reactions and 5 genes.
The model file names no subsystems; reactions are grouped by the subsystem or pathway that their identifiers have in BiGG, VMH, KEGG or MetaCyc, so a group may be only a fragment of its pathway.

1. Arsenite transporter via proton antiport  periplasm
   Arsenite [cytosol] + H+ [periplasm] → Arsenite [periplasm] + H+ [cytosol]
   Genes: PP_1929 or PP_2717

2. Chromate reductase
   Chromate + 2 H+ + 2 O2 + 2 NADH → Chromite + 2 Hydrogen peroxide + Superoxide anion + 2 NAD+  (cytosol)
   Genes: PP_4138

3. Chromite transport out via proton antiport  cytoplasm to periplasm
   Chromite [cytosol] + H+ [periplasm] → Chromite [periplasm] + H+ [cytosol]
   Genes: PP_2556

4. Chromate reductase
   Chromate + 2 H+ + 2 O2 + 2 NADPH → Chromite + 2 Hydrogen peroxide + Superoxide anion + 2 NADP+  (cytosol)
   Genes: PP_4138

5. Lead  Pb2  ABC transporter  efflux  periplasm
   ATP C10H12N5O13P3 [cytosol] + H2O [cytosol] + Pb2 [cytosol] → ADP C10H12N5O10P2 [cytosol] + H+ [cytosol] + Pb2 [periplasm] + Phosphate [cytosol]
   Genes: PP_5139

6. Antimonite transporter via proton antiport  periplasm
   H+ [periplasm] + Antimonite [cytosol] → H+ [cytosol] + Antimonite [periplasm]
   Genes: PP_1929 or PP_2717

Subsystem: Heavy Metal Tolerance